One subsystem of KBase model GCF_000212735.1, a genome-scale metabolic model of Haliscomenobacter hydrossis DSM 1100: 13 reactions and 12 genes.
The model file names no subsystems; reactions are grouped by the subsystem or pathway that their identifiers have in BiGG, VMH, KEGG or MetaCyc, so a group may be only a fragment of its pathway.

1. chorismate:L-glutamine aminotransferase, EC 2.6.1.85
   L-Glutamine + Chorismate ⇌ L-Glutamate + ADC  (cytosol)
   Genes: HALHY_RS25015 or HALHY_RS25015 or HALHY_RS09280

2. 7,8-dihydropteroate:L-glutamate ligase (ADP-forming), EC 6.3.2.12, 6.3.2.17
   ATP + L-Glutamate + Dihydropteroate → ADP + Phosphate + H+ + Dihydrofolate  (cytosol)
   Genes: HALHY_RS26895

3. Tetrahydrofolate:L-glutamate gamma-ligase (ADP-forming), EC 6.3.2.17
   ATP + L-Glutamate + Tetrahydrofolate → ADP + Phosphate + H+ + THF-L-glutamate  (cytosol)
   Genes: HALHY_RS26895

4. 4-amino-4-deoxychorismate pyruvate-lyase, EC 4.1.3.38
   ADC → Pyruvate + H+ + ABEE  (cytosol)
   Genes: HALHY_RS28155

5. 2-amino-4-hydroxy-6-hydroxymethyl-7,8-dihydropteridine-diphosphate:4-aminobenzoate 2-amino-4-hydroxydihydropteridine-6-methenyltransferase, EC 2.5.1.15
   ABEE + 2-Amino-4-hydroxy-6-hydroxymethyl-7-8-dihydropteridinediphosphate → PPi + H+ + Dihydropteroate  (cytosol)
   Genes: HALHY_RS24205

6. 2-amino-4-hydroxy-6-hydroxymethyl-7,8-dihydropteridine:4-aminobenzoate 2-amino-4-hydroxydihydropteridine-6-methenyltransferase, EC 2.5.1.15
   ABEE + 6-hydroxymethyl dihydropterin ⇌ H2O + Dihydropteroate  (cytosol)
   Genes: HALHY_RS24205

7. GTP 8,9-hydrolase, EC 3.5.4.16
   H2O + GTP → Formamidopyrimidine nucleoside triphosphate  (cytosol)
   Genes: HALHY_RS04205

8. formamidopyrimidine nucleoside triphosphate amidohydrolase, EC 3.5.4.16
   H2O + Formamidopyrimidine nucleoside triphosphate ⇌ Formate + H+ + 2,5-Diaminopyrimidine nucleoside triphosphate  (cytosol)
   Genes: HALHY_RS04205

9. 2,5-Diaminopyrimidine nucleoside triphosphate mutase, EC 3.5.4.16
   2,5-Diaminopyrimidine nucleoside triphosphate ⇌ 2,5-Diamino-6-(5'-triphosphoryl-3',4'-trihydroxy-2'-oxopentyl)- amino-4-oxopyrimidine  (cytosol)
   Genes: HALHY_RS04205

10. 2-Amino-4-hydroxy-6-(erythro-1,2,3-trihydroxypropyl) dihydropteridine triphosphate hydrolase, EC 3.5.4.16
   2,5-Diamino-6-(5'-triphosphoryl-3',4'-trihydroxy-2'-oxopentyl)- amino-4-oxopyrimidine → H2O + 7,8-Dihydroneopterin 3'-triphosphate  (cytosol)
   Genes: HALHY_RS04205

11. 2-Amino-4-hydroxy-6-(erythro-1,2,3-trihydroxypropyl) dihydropteridine triphosphate phosphohydrolase (alkaline optimum), EC 3.1.3.1
   3 H2O + 7,8-Dihydroneopterin 3'-triphosphate → 3 Phosphate + 3 H+ + Dihydroneopterin  (cytosol)
   Genes: HALHY_RS02310 and HALHY_RS25875 and HALHY_RS06280 and HALHY_RS21190

12. 2-amino-4-hydroxy-6-(D-erythro-1,2,3-trihydroxypropyl)-7,8-dihydropteridine glycolaldehyde-lyase, EC 4.1.2.25
   Dihydroneopterin ⇌ Glycolaldehyde + 6-hydroxymethyl dihydropterin  (cytosol)
   Genes: HALHY_RS09260

13. ATP:2-amino-4-hydroxy-6-hydroxymethyl-7,8-dihydropteridine 6'-pyrophosphotransferase, EC 2.7.6.3
   ATP + 6-hydroxymethyl dihydropterin ⇌ AMP + H+ + 2-Amino-4-hydroxy-6-hydroxymethyl-7-8-dihydropteridinediphosphate  (cytosol)
   Genes: HALHY_RS25680

Genes: HALHY_RS24205, HALHY_RS09260, HALHY_RS04205, HALHY_RS25680, HALHY_RS02310, HALHY_RS25875, HALHY_RS06280, HALHY_RS21190, HALHY_RS28155, HALHY_RS25015, HALHY_RS09280, HALHY_RS26895

Subsystem: Folate biosynthesis